One subsystem of Roseburia_intestinalis_L1-82_fna_assembly_RAST_fbamodel_SEED_model (hzauzqy/Exogenous-Nutrients), a genome-scale metabolic model of Roseburia intestinalis: 3 reactions and 3 genes.
The model file names no subsystems; reactions are grouped by the subsystem or pathway that their identifiers have in BiGG, VMH, KEGG or MetaCyc, so a group may be only a fragment of its pathway.

- ATP + L-Alanine + UDP-MurNAc → H+ + ADP + Phosphate + UDP-N-acetylmuramoyl-L-alanine in the cytosol_0. UDP-N-acetylmuramate:L-alanine ligase (ADP-forming) (EC 6.3.2.8), encoded by COBRAProtein550.
- ATP + UDP-N-acetylmuramoyl-L-alanine + D-Glutamate → H+ + ADP + Phosphate + UDP-N-acetylmuramoyl-L-alanyl-D-glutamate in the cytosol_0. UDP-N-acetylmuramoyl-L-alanine:D-glutamate ligase(ADP-forming) (EC 6.3.2.9), encoded by COBRAProtein722 or COBRAProtein723.
- L-Glutamate → D-Glutamate in the cytosol_0. glutamate racemase (EC 5.1.1.3), encoded by unknown gene.

Genes: COBRAProtein550, COBRAProtein722, COBRAProtein723

Subsystem: D-Glutamine and D-glutamate metabolism